Ubiquinone and other terpenoid-quinone biosynthesis in Methylobacterium nodulans ORS 2060
Subsystem of KBase model GCF_000022085.1, a genome-scale metabolic model of Methylobacterium nodulans ORS 2060. It holds 14 reactions and 19 genes.
The model file names no subsystems; reactions are grouped by the subsystem or pathway that their identifiers have in BiGG, VMH, KEGG or MetaCyc, so a group may be only a fragment of its pathway.

1. solanesyl-diphosphate:4-hydroxybenzoate nonaprenyltransferase (rxn05034_c0), EC 2.5.1.39
   4-Hydroxybenzoate + Solanesyl diphosphate <-> PPi + H+ + Nonaprenyl-4-hydroxybenzoate  (cytosol)
   Genes: MNOD_RS01780

2. L-Tyrosine:2-oxoglutarate aminotransferase (rxn00527_c0), EC 2.6.1.1, 2.6.1.5, 2.6.1.57
   2-Oxoglutarate + L-Tyrosine <-> L-Glutamate + p-hydroxyphenylpyruvate  (cytosol)
   Genes: (MNOD_RS32800 and MNOD_RS19555 and MNOD_RS32340 and MNOD_RS35695 and MNOD_RS04305 and MNOD_RS19060 and MNOD_RS09470 and MNOD_RS28520 and MNOD_RS18740 and MNOD_RS20095 and MNOD_RS37310 and MNOD_RS08070) or MNOD_RS27455

3. 4-Hydroxyphenylpyruvate:oxygen oxidoreductase (hydroxylating,decarboxylating) (rxn01827_c0), EC 1.13.11.27
   O2 + p-hydroxyphenylpyruvate <-> CO2 + Homogentisate  (cytosol)
   Genes: MNOD_RS00570

4. all-trans-octaprenyl-diphosphate:4-hydroxybenzoate 3-octaprenyltransferase (rxn03893_c0), EC 2.5.1.-, 2.5.1.39
   4-Hydroxybenzoate + Farnesylfarnesylgeraniol -> PPi + H+ + 3-Octaprenyl-4-hydroxybenzoate  (cytosol)
   Genes: MNOD_RS01780

5. 3-octaprenyl-4-hydroxybenzoate carboxy-lyase (rxn03393_c0), EC 4.1.1.-
   H+ + 3-Octaprenyl-4-hydroxybenzoate -> CO2 + 2-Octaprenylphenol  (cytosol)
   Genes: MNOD_RS15595

6. rxn03394 (rxn03394_c0), EC 1.14.13.-
   NADPH + O2 + H+ + 2-Octaprenylphenol -> H2O + NADP + 2-Octaprenyl-6-hydroxyphenol  (cytosol)
   Genes: MNOD_RS33315

7. S-adenosyl-L-methionine:3-(all-trans-octaprenyl)benzene-1,2-diol 2-O-methyltransferase (rxn03395_c0), EC 2.1.1.222
   S-Adenosyl-L-methionine + 2-Octaprenyl-6-hydroxyphenol <-> S-Adenosyl-homocysteine + H+ + 2-Octaprenyl-6-methoxyphenol  (cytosol)
   Genes: MNOD_RS00505

8. 3-demethylubiquinone-9 3-o-methyltransferase (rxn11946_c0), EC 2.1.1.64
   S-Adenosyl-L-methionine + 2-Octaprenyl-3-methyl-5-hydroxy-6-methoxy-1,4-benzoquinone <-> S-Adenosyl-homocysteine + H+ + Ubiquinone-8  (cytosol)
   Genes: MNOD_RS00505

9. rxn03397_c0, EC 2.1.1.201
   S-Adenosyl-L-methionine + 2-Octaprenyl-6-methoxy-1,4-benzoquinone -> S-Adenosyl-homocysteine + H+ + 2-Octaprenyl-3-methyl-6-methoxy-1,4-benzoquinone  (cytosol)

10. 2-Octaprenyl-3-methyl-6-methoxy-1,4-benzoquinone ,NADPH2:oxygen oxidoreductase (rxn04139_c0), EC 1.14.13.-
   NADPH + O2 + H+ + 2-Octaprenyl-3-methyl-6-methoxy-1,4-benzoquinone -> H2O + NADP + 2-Octaprenyl-3-methyl-5-hydroxy-6-methoxy-1,4-benzoquinone  (cytosol)
   Genes: MNOD_RS08785

11. (1R,6R)-6-hydroxy-2-succinylcyclohexa-2,4-diene-1-carboxylate hydrolyase (2-succinylbenzoate-forming) (rxn02832_c0), EC 4.2.1.113
   SHCHC -> H2O + Succinylbenzoate  (cytosol)

12. O-Succinylbenzoate:CoA ligase (AMP-forming) (rxn02831_c0), EC 6.2.1.26
   ATP + CoA + Succinylbenzoate -> PPi + AMP + H+ + Succinylbenzoyl-CoA  (cytosol)

13. O-Succinylbenzoyl-CoA 1,4-dihydroxy-2-naphthoate-lyase (rxn02898_c0), EC 4.1.3.36
   Succinylbenzoyl-CoA -> CoA + 1-4-Dihydroxy-2-naphthoate  (cytosol)

14. Chorismate hydroxymutase (rxn01258_c0), EC 5.4.4.2, 5.4.99.6
   Chorismate -> Isochorismate  (cytosol)